Fructose and mannose metabolism in Cutibacterium acnes HL007PA1
Subsystem of AGORA2 Cutibacterium acnes HL007PA1, a genome-scale metabolic model of Cutibacterium acnes HL007PA1, version 2.01. It holds 19 reactions and 48 genes.

reaction | equation | compartment | EC | gene rule | PMID
ATP:D-allose 6-phosphotransferase | D-Allose + ATP <-> ADP + D-Allose 6-phosphate + H+ | cytosol | - | WP_002520522.1 | -
D-Fructose 2-phosphate phosphatase | beta-D-Fructose 2-phosphate + H2O <-> D-Fructose + H+ + phosphate | cytosol | - | WP_032496928.1 | -
Hexokinase (D-Fructose:ATP) | ATP + D-Fructose -> ADP + D-Fructose 6-phosphate + H+ | cytosol | 2.7.1.1, 2.7.1.4 | - | -
ADP:D-fructose-6-phosphate 1-phosphotransferase | ADP + D-Fructose 6-phosphate <-> AMP + D-Fructose 1,6-bisphosphate + H+ | cytosol | - | HMPREF9616_RS10725 or WP_002516803.1 or HMPREF9616_RS01835 or WP_002519790.1 | -
Mannose-6-Phosphate Isomerase | D-Mannose 6-phosphate <-> D-Fructose 6-phosphate | cytosol | 5.3.1.8 | (HMPREF9616_RS07660 or HMPREF9616_RS10770 or HMPREF9616_RS08555) or (WP_002520050.1 or WP_002515893.1) | -
Ketohexokinase | ATP + D-Fructose -> ADP + D-Fructose 1-phosphate + H+ | cytosol | 2.7.1.3 | HMPREF9616_RS01100 | -
D-Fructose 1-Phosphate D-Glyceraldehyde-3-Phosphate-Lyase | D-Fructose 1-phosphate <-> Dihydroxyacetone phosphate + D-Glyceraldehyde | cytosol | 4.1.2.13 | HMPREF9616_RS07910 | -
Triokinase | ATP + D-Glyceraldehyde -> ADP + Glyceraldehyde 3-phosphate + H+ | cytosol | 2.7.1.28 | HMPREF9616_RS03520 or HMPREF9616_RS02390 or HMPREF9616_RS05640 or HMPREF9616_RS03530 or HMPREF9616_RS12430 or HMPREF9616_RS12300 or HMPREF9616_RS09490 or WP_073842130.1 or HMPREF9616_RS10610 or HMPREF9616_RS03220 or HMPREF9616_RS11065 or HMPREF9616_RS00540 or HMPREF9616_RS0111935 or HMPREF9616_RS12985 or HMPREF9616_RS0111520 or HMPREF9616_RS02430 | -
xylose isomerase | D-glucose <-> D-Fructose | cytosol | 5.3.1.5 | WP_002516362.1 or HMPREF9616_RS07405 | -
ATP:erythritol 4-phosphotransferase | ATP + Erythritol <-> ADP + D-Erythritol 4-phosphate | cytosol | - | WP_002519763.1 or HMPREF9616_RS11040 | -
Fructose-2, 6-Bisphosphate 2-Phosphatase | beta-D-fructofuranose 2,6-bisphosphate(4-) + H2O -> D-Fructose 6-phosphate + phosphate | cytosol | 3.1.3.46 | HMPREF9616_RS07585 or HMPREF9616_RS07580 or HMPREF9616_RS07575 | -
L-fucose isomerase | L-fucose <-> L-fuculose | cytosol | 5.3.1.25 | WP_015588689.1 or HMPREF9616_RS04710 or HMPREF9616_RS04715 | -
Fucokinase | ATP + L-fucose -> ADP + L-Fucose 1-phosphate + H+ | cytosol | 2.7.1.52 | HMPREF9616_RS10070 or WP_002517521.1 | -
mannose-1-phosphate guanylyltransferase | GTP + H+ + D-Mannose 1-phosphate -> GDP-alpha-D-mannose(2-) + Diphosphate | cytosol | 2.7.7.13 | (WP_002516532.1 or HMPREF9616_RS00080) or (WP_002516532.1 or HMPREF9616_RS00080) | -
mannitol:NAD+ 1-oxidoreductase | D-Mannitol + NAD+ <-> H+ + D-Mannose + NADH | cytosol | - | WP_002518532.1 | -
Hexokinase (D-Mannose:ATP) | ATP + D-Mannose -> ADP + H+ + D-Mannose 6-phosphate | cytosol | 2.7.1.1, 2.7.1.7 | - | -
Phosphomannomutase | D-Mannose 1-phosphate <-> D-Mannose 6-phosphate | cytosol | 5.4.2.8 | WP_002516528.1 | -
D-Sorbitol Dehydrogenase (D-Fructose Producing) | NAD+ + D-glucitol -> D-Fructose + H+ + NADH | cytosol | 1.1.1.14, 1.1.1.15 | HMPREF9616_RS03290 | -
salicylaldehyde:NAD+ oxidoreductase | H2O + NAD+ + Salicylaldehyde <-> 2 H+ + NADH + Salicylic acid, o-Hydroxybenzoic acid | cytosol | - | HMPREF9616_RS09140 or WP_011183651.1 | -